A KEGG organism pathway
Organism: Methanosphaera stadtmanae (Prokaryotes > Archaea > Methanobacteriota > Methanosphaera) (part 1 of 2)
Genes are placed on KEGG's reference pathway by orthology. The organism may not use every step.

## Reaction sequence 1
Step 1: Pyruvate <=> (S)-2-Acetolactate. (S)-2-Acetolactate + CO2 <=> 2 Pyruvate (R00226, EC 2.2.1.6). Catalysed by acetolactate synthase I/II/III large subunit: ilvB1 (Msp_0026), ilvB2 (Msp_0029), Msp_0536, Msp_0605; acetolactate synthase I/III small subunit: ilvH1 (Msp_0025), ilvH2 (Msp_0028).
Step 2: (S)-2-Acetolactate <=> 3-Hydroxy-3-methyl-2-oxobutanoic acid (R05071, EC 1.1.1.86). Catalysed by ketol-acid reductoisomerase: ilvC (Msp_0022).
Step 3: 3-Hydroxy-3-methyl-2-oxobutanoic acid <=> (R)-2,3-Dihydroxy-3-methylbutanoate. (R)-2,3-Dihydroxy-3-methylbutanoate + NADP+ <=> 3-Hydroxy-3-methyl-2-oxobutanoic acid + NADPH + H+ (R04440, EC 1.1.1.86). Catalysed by ketol-acid reductoisomerase: ilvC.
* Alternative to steps 2-3: (S)-2-Acetolactate => (R)-2,3-Dihydroxy-3-methylbutanoate. (R)-2,3-Dihydroxy-3-methylbutanoate + NADP+ <=> (S)-2-Acetolactate + NADPH + H+ (R04439, EC 1.1.1.86). Catalysed by ketol-acid reductoisomerase: ilvC.
Step 4: (R)-2,3-Dihydroxy-3-methylbutanoate <=> 3-Methyl-2-oxobutanoic acid. (R)-2,3-Dihydroxy-3-methylbutanoate <=> 3-Methyl-2-oxobutanoic acid + H2O (R04441, EC 4.2.1.9). Catalysed by dihydroxy-acid dehydratase: ilvD (Msp_1576).
Step 5: 3-Methyl-2-oxobutanoic acid <=> L-Valine. L-Valine + 2-Oxoglutarate <=> 3-Methyl-2-oxobutanoic acid + L-Glutamate (R01214, EC 2.6.1.42). Catalysed by branched-chain amino acid aminotransferase: ilvE (Msp_0015).
Step 6: New starting compound: 2-Oxobutanoate <=> (S)-2-Aceto-2-hydroxybutanoate. Pyruvate + 2-Oxobutanoate <=> (S)-2-Aceto-2-hydroxybutanoate + CO2 (R08648, EC 2.2.1.6). Catalysed by acetolactate synthase I/II/III large subunit: ilvB1, ilvB2, Msp_0536, Msp_0605; acetolactate synthase I/III small subunit: ilvH1, ilvH2.
Step 7: (S)-2-Aceto-2-hydroxybutanoate <=> (R)-3-Hydroxy-3-methyl-2-oxopentanoate (R05069, EC 1.1.1.86). Catalysed by ketol-acid reductoisomerase: ilvC.
Step 8: (R)-3-Hydroxy-3-methyl-2-oxopentanoate <=> (R)-2,3-Dihydroxy-3-methylpentanoate. (R)-2,3-Dihydroxy-3-methylpentanoate + NADP+ <=> (R)-3-Hydroxy-3-methyl-2-oxopentanoate + NADPH + H+ (R05068, EC 1.1.1.86). Catalysed by ketol-acid reductoisomerase: ilvC.
Step 9: (R)-2,3-Dihydroxy-3-methylpentanoate <=> (S)-3-Methyl-2-oxopentanoic acid. (R)-2,3-Dihydroxy-3-methylpentanoate <=> (S)-3-Methyl-2-oxopentanoic acid + H2O (R05070, EC 4.2.1.9). Catalysed by dihydroxy-acid dehydratase: ilvD.
Step 10: (S)-3-Methyl-2-oxopentanoic acid <=> L-Isoleucine. L-Isoleucine + 2-Oxoglutarate <=> (S)-3-Methyl-2-oxopentanoic acid + L-Glutamate (R02199, EC 2.6.1.42). Catalysed by branched-chain amino acid aminotransferase: ilvE.

## Reaction sequence 2
Step 1: 5-Phospho-alpha-D-ribose 1-diphosphate <=> 1-(5-Phospho-D-ribosyl)-ATP. 1-(5-Phospho-D-ribosyl)-ATP + Diphosphate <=> ATP + 5-Phospho-alpha-D-ribose 1-diphosphate (R01071, EC 2.4.2.17). Catalysed by ATP phosphoribosyltransferase: hisG (Msp_0178).
Step 2: 1-(5-Phospho-D-ribosyl)-ATP <=> Phosphoribosyl-AMP. 1-(5-Phospho-D-ribosyl)-ATP + H2O <=> Phosphoribosyl-AMP + Diphosphate (R04035, EC 3.6.1.31). Catalysed by phosphoribosyl-ATP pyrophosphohydrolase: hisE (Msp_0267).
Step 3: Phosphoribosyl-AMP <=> 5-(5-Phospho-D-ribosylaminoformimino)-1-(5-phosphoribosyl)-imidazole-4-carboxamide. Phosphoribosyl-AMP + H2O <=> 5-(5-Phospho-D-ribosylaminoformimino)-1-(5-phosphoribosyl)-imidazole-4-carboxamide (R04037, EC 3.5.4.19). Catalysed by phosphoribosyl-AMP cyclohydrolase: hisI (Msp_0649).
Step 4: 5-(5-Phospho-D-ribosylaminoformimino)-1-(5-phosphoribosyl)-imidazole-4-carboxamide <=> N-(5'-Phospho-D-1'-ribulosylformimino)-5-amino-1-(5''-phospho-D-ribosyl)-4-imidazolecarboxamide (R04640, EC 5.3.1.16). Catalysed by phosphoribosylformimino-5-aminoimidazole carboxamide ribotide isomerase: hisA (Msp_0389), Msp_1257.
Step 5: N-(5'-Phospho-D-1'-ribulosylformimino)-5-amino-1-(5''-phospho-D-ribosyl)-4-imidazolecarboxamide <=> D-erythro-1-(Imidazol-4-yl)glycerol 3-phosphate. N-(5'-Phospho-D-1'-ribulosylformimino)-5-amino-1-(5''-phospho-D-ribosyl)-4-imidazolecarboxamide + L-Glutamine <=> D-erythro-1-(Imidazol-4-yl)glycerol 3-phosphate + 1-(5'-Phosphoribosyl)-5-amino-4-imidazolecarboxamide + L-Glutamate (R04558, EC 4.3.2.10). Catalysed by imidazole glycerol-phosphate synthase subunit HisF: hisF (Msp_0032); imidazole glycerol-phosphate synthase subunit HisH: hisH (Msp_1510).
Step 6: D-erythro-1-(Imidazol-4-yl)glycerol 3-phosphate <=> 3-(Imidazol-4-yl)-2-oxopropyl phosphate. D-erythro-1-(Imidazol-4-yl)glycerol 3-phosphate <=> 3-(Imidazol-4-yl)-2-oxopropyl phosphate + H2O (R03457, EC 4.2.1.19). Catalysed by imidazoleglycerol-phosphate dehydratase / histidinol-phosphatase: hisB (Msp_0164).
Step 7: 3-(Imidazol-4-yl)-2-oxopropyl phosphate <=> L-Histidinol phosphate. L-Histidinol phosphate + 2-Oxoglutarate <=> 3-(Imidazol-4-yl)-2-oxopropyl phosphate + L-Glutamate (R03243, EC 2.6.1.9). Catalysed by histidinol-phosphate aminotransferase: hisC (Msp_1326).
Step 8: L-Histidinol phosphate <=> L-Histidinol. L-Histidinol phosphate + H2O <=> L-Histidinol + Orthophosphate (R03013, EC 3.1.3.15). Catalysed by imidazoleglycerol-phosphate dehydratase / histidinol-phosphatase: hisB.
Step 9: L-Histidinol <=> L-Histidinal. L-Histidinol + NAD+ <=> L-Histidinal + NADH + H+ (R03012, EC 1.1.1.23). Catalysed by histidinol dehydrogenase: hisD (Msp_0134).
Step 10: L-Histidinal <=> L-Histidine. L-Histidinal + H2O + NAD+ <=> L-Histidine + NADH + H+ (R01163, EC 1.1.1.23). Catalysed by histidinol dehydrogenase: hisD.

## Reaction sequence 3
Step 1: L-Aspartate <=> 4-Phospho-L-aspartate. ATP + L-Aspartate <=> ADP + 4-Phospho-L-aspartate (R00480, EC 2.7.2.4). Catalysed by aspartate kinase: Msp_0107.
Step 2: 4-Phospho-L-aspartate <=> L-Aspartate 4-semialdehyde. L-Aspartate 4-semialdehyde + Orthophosphate + NADP+ <=> 4-Phospho-L-aspartate + NADPH + H+ (R02291, EC 1.2.1.11). Catalysed by aspartate-semialdehyde dehydrogenase: asd (Msp_0110).
Step 3: L-Aspartate 4-semialdehyde <=> (2S,4S)-4-Hydroxy-2,3,4,5-tetrahydrodipicolinate. L-Aspartate 4-semialdehyde + Pyruvate <=> (2S,4S)-4-Hydroxy-2,3,4,5-tetrahydrodipicolinate + H2O (R10147, EC 4.3.3.7). Catalysed by 4-hydroxy-tetrahydrodipicolinate synthase: dapA (Msp_0108).
Step 4: (2S,4S)-4-Hydroxy-2,3,4,5-tetrahydrodipicolinate <=> 2,3,4,5-Tetrahydrodipicolinate. 2,3,4,5-Tetrahydrodipicolinate + NAD+ + H2O <=> (2S,4S)-4-Hydroxy-2,3,4,5-tetrahydrodipicolinate + NADH + H+ (R04198, EC 1.17.1.8). Catalysed by 4-hydroxy-tetrahydrodipicolinate reductase: dapB (Msp_0109). Alternatively: 2,3,4,5-Tetrahydrodipicolinate + NADP+ + H2O <=> (2S,4S)-4-Hydroxy-2,3,4,5-tetrahydrodipicolinate + NADPH + H+ (R04199, EC 1.17.1.8). Catalysed by 4-hydroxy-tetrahydrodipicolinate reductase: dapB.
Step 5: 2,3,4,5-Tetrahydrodipicolinate <=> LL-2,6-Diaminoheptanedioate. LL-2,6-Diaminoheptanedioate + 2-Oxoglutarate <=> 2,3,4,5-Tetrahydrodipicolinate + L-Glutamate + H2O (R07613, EC 2.6.1.83). Catalysed by LL-diaminopimelate aminotransferase: Msp_0924.
Step 6: LL-2,6-Diaminoheptanedioate <=> meso-2,6-Diaminoheptanedioate (R02735, EC 5.1.1.7). Catalysed by diaminopimelate epimerase: dapF (Msp_1579).
Step 7: meso-2,6-Diaminoheptanedioate <=> L-Lysine. meso-2,6-Diaminoheptanedioate <=> L-Lysine + CO2 (R00451, EC 4.1.1.20). Catalysed by diaminopimelate decarboxylase: lysA (Msp_1578).

## Reaction sequence 4 (genes listed for only part of it)
Step 1: Acetyl-CoA <=> Acetoacetyl-CoA. 2 Acetyl-CoA <=> CoA + Acetoacetyl-CoA (R00238, EC 2.3.1.9). Catalysed by acetyl-CoA C-acetyltransferase: Msp_0116.
Step 2: Acetoacetyl-CoA + Acetyl-CoA <=> (S)-3-Hydroxy-3-methylglutaryl-CoA. (S)-3-Hydroxy-3-methylglutaryl-CoA + CoA <=> Acetyl-CoA + H2O + Acetoacetyl-CoA (R01978, EC 2.3.3.10). Catalysed by hydroxymethylglutaryl-CoA synthase: Msp_0117.
Step 3: (S)-3-Hydroxy-3-methylglutaryl-CoA <=> (R)-Mevalonate. (R)-Mevalonate + CoA + 2 NADP+ <=> (S)-3-Hydroxy-3-methylglutaryl-CoA + 2 NADPH + 2 H+ (R02082, EC 1.1.1.34). Catalysed by hydroxymethylglutaryl-CoA reductase (NADPH): hmgA (Msp_0584).
Step 4: (R)-Mevalonate <=> (R)-5-Phosphomevalonate. ATP + (R)-Mevalonate <=> ADP + (R)-5-Phosphomevalonate (R02245, EC 2.7.1.36). Catalysed by mevalonate kinase: mvk (Msp_0858).
Step 5: (R)-5-Phosphomevalonate <=> trans-Anhydromevalonate 5-phosphate. (R)-5-Phosphomevalonate <=> trans-Anhydromevalonate 5-phosphate + H2O (R12894, EC 4.2.1.182). Catalysed by phosphomecalonate degydratase small subunit: Msp_0225; phosphomecalonate degydratase large subunit: Msp_0008.
Step 6: trans-Anhydromevalonate 5-phosphate <=> Isopentenyl phosphate. trans-Anhydromevalonate 5-phosphate <=> Isopentenyl phosphate + CO2 (R12895, EC 4.1.1.126). Catalysed by flavin prenyltransferase: Msp_0088; anhydromevalonate phosphate decarboxylase: Msp_1479.
Step 7: From the product of step 3: (R)-Mevalonate <=> (R)-Mevalonate 3-phosphate. Reaction R10779. No gene is listed for this step.
Step 8: (R)-Mevalonate 3-phosphate <=> (R)-Mevalonate 3,5-bisphosphate. Reaction R10780. No gene is listed for this step.
Step 9: (R)-Mevalonate 3,5-bisphosphate <=> Isopentenyl phosphate. Reaction R10781. No gene is listed for this step.
Step 10: Isopentenyl phosphate <=> Isopentenyl diphosphate. ATP + Isopentenyl phosphate <=> ADP + Isopentenyl diphosphate (R10093, EC 2.7.4.26). Catalysed by isopentenyl phosphate kinase: Msp_0857.
Step 11: Isopentenyl diphosphate <=> Dimethylallyl diphosphate (R01123, EC 5.3.3.2). Catalysed by isopentenyl-diphosphate Delta-isomerase: fni (Msp_0856).

## Reaction sequence 5
Step 1: Chorismate <=> Anthranilate. Chorismate + Ammonia <=> Anthranilate + Pyruvate + H2O (R00985, EC 4.1.3.27). Catalysed by anthranilate synthase component I: trpE (Msp_1070); anthranilate synthase component II: trpG (Msp_1071). Alternatively: Chorismate + L-Glutamine <=> Anthranilate + Pyruvate + L-Glutamate (R00986, EC 4.1.3.27). Catalysed by anthranilate synthase component I: trpE; anthranilate synthase component II: trpG.
Step 2: Anthranilate <=> N-(5-Phospho-D-ribosyl)anthranilate. N-(5-Phospho-D-ribosyl)anthranilate + Diphosphate <=> Anthranilate + 5-Phospho-alpha-D-ribose 1-diphosphate (R01073, EC 2.4.2.18). Catalysed by anthranilate phosphoribosyltransferase: trpD (Msp_1076).
Step 3: N-(5-Phospho-D-ribosyl)anthranilate <=> 1-(2-Carboxyphenylamino)-1-deoxy-D-ribulose 5-phosphate (R03509, EC 5.3.1.24). Catalysed by phosphoribosylanthranilate isomerase: trpF (Msp_1073).
Step 4: 1-(2-Carboxyphenylamino)-1-deoxy-D-ribulose 5-phosphate <=> Indoleglycerol phosphate. 1-(2-Carboxyphenylamino)-1-deoxy-D-ribulose 5-phosphate <=> Indoleglycerol phosphate + CO2 + H2O (R03508, EC 4.1.1.48). Catalysed by indole-3-glycerol phosphate synthase: trpC (Msp_1072).
Step 5: Indoleglycerol phosphate <=> L-Tryptophan. L-Serine + Indoleglycerol phosphate <=> L-Tryptophan + D-Glyceraldehyde 3-phosphate + H2O (R02722, EC 4.2.1.20). Catalysed by tryptophan synthase alpha chain: trpA (Msp_1075); tryptophan synthase beta chain: trpB (Msp_1074).

## Reaction sequence 6
Step 1: 3-Methyl-2-oxobutanoic acid + Acetyl-CoA <=> alpha-Isopropylmalate. alpha-Isopropylmalate + CoA <=> Acetyl-CoA + 3-Methyl-2-oxobutanoic acid + H2O (R01213, EC 2.3.3.13). Catalysed by 2-isopropylmalate synthase: leuA1 (Msp_0199).
Step 2: alpha-Isopropylmalate <=> (2R,3S)-3-Isopropylmalate. alpha-Isopropylmalate <=> 2-Isopropylmaleate + H2O (R03968, EC 4.2.1.33). Catalysed by 3-isopropylmalate/(R)-2-methylmalate dehydratase large subunit: leuC1 (Msp_1486); 3-isopropylmalate/(R)-2-methylmalate dehydratase small subunit: leuD1 (Msp_1485). Then: (2R,3S)-3-Isopropylmalate <=> 2-Isopropylmaleate + H2O (R04001, EC 4.2.1.33). Catalysed by 3-isopropylmalate/(R)-2-methylmalate dehydratase large subunit: leuC1; 3-isopropylmalate/(R)-2-methylmalate dehydratase small subunit: leuD1.
Step 3: (2R,3S)-3-Isopropylmalate => 4-Methyl-2-oxopentanoate. (2R,3S)-3-Isopropylmalate + NAD+ <=> (2S)-2-Isopropyl-3-oxosuccinate + NADH + H+ (R04426, EC 1.1.1.85). Catalysed by 3-isopropylmalate dehydrogenase: leuB (Msp_1484). Then: 4-Methyl-2-oxopentanoate + CO2 <=> (2S)-2-Isopropyl-3-oxosuccinate (R01652). Non-enzymatic.

## Reaction sequence 7
Step 1: D-Glucose 1-phosphate <=> dTDP-glucose. dTTP + D-Glucose 1-phosphate <=> Diphosphate + dTDP-glucose (R02328, EC 2.7.7.24). Catalysed by glucose-1-phosphate thymidylyltransferase: Msp_1102; UDP-N-acetylglucosamine diphosphorylase / glucose-1-phosphate thymidylyltransferase / UDP-N-acetylgalactosamine diphosphorylase / glucosamine-1-phosphate N-acetyltransferase / galactosamine-1-phosphate N-acetyltransferase: Msp_1301.
Step 2: dTDP-glucose <=> dTDP-4-oxo-6-deoxy-D-glucose. dTDP-glucose <=> dTDP-4-oxo-6-deoxy-D-glucose + H2O (R06513, EC 4.2.1.46). Catalysed by dTDP-glucose 4,6-dehydratase: Msp_0993, Msp_1114.
Step 3: dTDP-4-oxo-6-deoxy-D-glucose <=> dTDP-4-dehydro-beta-L-rhamnose (R06514, EC 5.1.3.13). Catalysed by dTDP-4-dehydrorhamnose 3,5-epimerase: Msp_0539.
Step 4: dTDP-4-dehydro-beta-L-rhamnose <=> dTDP-L-rhamnose. dTDP-L-rhamnose + NADP+ <=> dTDP-4-dehydro-beta-L-rhamnose + NADPH + H+ (R02777, EC 1.1.1.133). Catalysed by dTDP-4-dehydrorhamnose reductase: Msp_1116.

## Reaction sequence 8
Step 1: Dimethylallyl diphosphate + Isopentenyl diphosphate <=> Geranyl diphosphate. Dimethylallyl diphosphate + Isopentenyl diphosphate <=> Diphosphate + Geranyl diphosphate (R01658, EC 2.5.1.1). Catalysed by geranylgeranyl diphosphate synthase, type I: idsA (Msp_0854).
Step 2: Geranyl diphosphate + Isopentenyl diphosphate <=> trans,trans-Farnesyl diphosphate. Geranyl diphosphate + Isopentenyl diphosphate <=> Diphosphate + trans,trans-Farnesyl diphosphate (R02003, EC 2.5.1.10). Catalysed by geranylgeranyl diphosphate synthase, type I: idsA.
Step 3: trans,trans-Farnesyl diphosphate + Isopentenyl diphosphate <=> Geranylgeranyl diphosphate. trans,trans-Farnesyl diphosphate + Isopentenyl diphosphate <=> Diphosphate + Geranylgeranyl diphosphate (R02061, EC 2.5.1.29). Catalysed by geranylgeranyl diphosphate synthase, type I: idsA.

## Reaction sequence 9
Step 1: L-Serine <=> O-Acetyl-L-serine. L-Serine + Acetyl-CoA <=> O-Acetyl-L-serine + CoA (R00586, EC 2.3.1.30). Catalysed by serine O-acetyltransferase: Msp_0450.
Step 2: O-Acetyl-L-serine + Hydrogen sulfide <=> L-Cysteine. O-Acetyl-L-serine + Hydrogen sulfide <=> L-Cysteine + Acetate (R00897, EC 2.5.1.47). Catalysed by cysteine synthase: Msp_0449.

## Reaction sequence 10 (genes listed for only part of it)
Step 1: L-Glutamyl-tRNA(Glu) <=> (S)-4-Amino-5-oxopentanoate. L-Glutamyl-tRNA(Glu) + NADPH + H+ <=> (S)-4-Amino-5-oxopentanoate + tRNA(Glu) + NADP+ (R04109, EC 1.2.1.70). Catalysed by glutamyl-tRNA reductase: hemA (Msp_1408).
Step 2: (S)-4-Amino-5-oxopentanoate <=> 5-Aminolevulinate. 5-Aminolevulinate <=> (S)-4-Amino-5-oxopentanoate (R02272, EC 5.4.3.8). Catalysed by glutamate-1-semialdehyde 2,1-aminomutase: hemL (Msp_1180).
Step 3: 5-Aminolevulinate <=> Porphobilinogen. 2 5-Aminolevulinate <=> Porphobilinogen + 2 H2O (R00036, EC 4.2.1.24). Catalysed by porphobilinogen synthase: hemB (Msp_0416).
Step 4: Porphobilinogen <=> Hydroxymethylbilane. 4 Porphobilinogen + H2O <=> Hydroxymethylbilane + 4 Ammonia (R00084, EC 2.5.1.61). Catalysed by hydroxymethylbilane synthase: hemC (Msp_1332).
Step 5: Hydroxymethylbilane <=> Uroporphyrinogen III. Hydroxymethylbilane <=> Uroporphyrinogen III + H2O (R03165, EC 4.2.1.75). Catalysed by uroporphyrinogen-III synthase: hemD (Msp_1191).
Step 6: Uroporphyrinogen III <=> Precorrin 2. 2 S-Adenosyl-L-methionine + Uroporphyrinogen III <=> 2 S-Adenosyl-L-homocysteine + Precorrin 2 (R03194, EC 2.1.1.107). Catalysed by uroporphyrin-III C-methyltransferase: cobA (Msp_1192).
Step 7: Precorrin 2 <=> Sirohydrochlorin. Precorrin 2 + NAD+ <=> Sirohydrochlorin + NADH + H+ (R03947, EC 1.3.1.76). Catalysed by precorrin-2 dehydrogenase: Msp_1407.
Step 8: Sirohydrochlorin <=> Siroheme. Reaction R02864. No gene is listed for this step.

## Reaction sequence 11 (genes listed for only part of it)
Step 1: Phosphoenolpyruvate + D-Erythrose 4-phosphate <=> 2-Dehydro-3-deoxy-D-arabino-heptonate 7-phosphate. Reaction R01826. No gene is listed for this step.
Step 2: 2-Dehydro-3-deoxy-D-arabino-heptonate 7-phosphate <=> 3-Dehydroquinate. Reaction R03083. No gene is listed for this step.
Step 3: 3-Dehydroquinate <=> 3-Dehydroshikimate. 3-Dehydroquinate <=> 3-Dehydroshikimate + H2O (R03084, EC 4.2.1.10). Catalysed by 3-dehydroquinate dehydratase I: aroD (Msp_0577).
Step 4: 3-Dehydroshikimate <=> Shikimate. Shikimate + NADP+ <=> 3-Dehydroshikimate + NADPH + H+ (R02413, EC 1.1.1.25). Catalysed by shikimate dehydrogenase: aroE (Msp_0647).
Step 5: Shikimate <=> Shikimate 3-phosphate. ATP + Shikimate <=> ADP + Shikimate 3-phosphate (R02412, EC 2.7.1.71). Catalysed by shikimate kinase: aroK (Msp_0104).
Step 6: Shikimate 3-phosphate <=> 5-O-(1-Carboxyvinyl)-3-phosphoshikimate. Phosphoenolpyruvate + Shikimate 3-phosphate <=> Orthophosphate + 5-O-(1-Carboxyvinyl)-3-phosphoshikimate (R03460, EC 2.5.1.19). Catalysed by 3-phosphoshikimate 1-carboxyvinyltransferase: aroA (Msp_0498).
Step 7: 5-O-(1-Carboxyvinyl)-3-phosphoshikimate <=> Chorismate. 5-O-(1-Carboxyvinyl)-3-phosphoshikimate <=> Chorismate + Orthophosphate (R01714, EC 4.2.3.5). Catalysed by chorismate synthase: aroC (Msp_0579).

## Reaction sequence 12 (genes listed for only part of it)
Step 1: L-Aspartate <=> 4-Phospho-L-aspartate. Reaction R00480 (Msp_0107), as in step 1 of reaction sequence 3.
Step 2: 4-Phospho-L-aspartate <=> L-Aspartate 4-semialdehyde. Reaction R02291 (asd), as in step 2 of reaction sequence 3.
Step 3: L-Aspartate 4-semialdehyde <=> L-Homoserine. L-Homoserine + NAD+ <=> L-Aspartate 4-semialdehyde + NADH + H+ (R01773, EC 1.1.1.3). Catalysed by homoserine dehydrogenase: Msp_0487. Alternatively: L-Homoserine + NADP+ <=> L-Aspartate 4-semialdehyde + NADPH + H+ (R01775, EC 1.1.1.3). Catalysed by homoserine dehydrogenase: Msp_0487.
Step 4: L-Homoserine <=> O-Phospho-L-homoserine. Reaction R01771. No gene is listed for this step.
Step 5: O-Phospho-L-homoserine <=> L-Threonine. O-Phospho-L-homoserine + H2O <=> L-Threonine + Orthophosphate (R01466, EC 4.2.3.1). Catalysed by threonine synthase: thrC (Msp_0588).

## Reaction sequence 13 (genes listed for only part of it)
Step 1: Ammonia <=> L-Glutamine. ATP + L-Glutamate + Ammonia <=> ADP + Orthophosphate + L-Glutamine (R00253, EC 6.3.1.2). Catalysed by glutamine synthetase: glnA (Msp_0234).
Step 2: L-Glutamine <=> Carbamoyl phosphate. 2 ATP + L-Glutamine + HCO3- + H2O <=> 2 ADP + Orthophosphate + L-Glutamate + Carbamoyl phosphate (R00575, EC 6.3.5.5). Catalysed by carbamoyl-phosphate synthase large subunit: carB (Msp_1200); carbamoyl-phosphate synthase small subunit: carA (Msp_1201).
Step 3: Carbamoyl phosphate <=> L-Citrulline. Carbamoyl phosphate + L-Ornithine <=> Orthophosphate + L-Citrulline (R01398, EC 2.1.3.3). Catalysed by ornithine carbamoyltransferase: argF (Msp_0031).
Step 4: L-Citrulline <=> N-(L-Arginino)succinate. ATP + L-Citrulline + L-Aspartate <=> AMP + Diphosphate + N-(L-Arginino)succinate (R01954, EC 6.3.4.5). Catalysed by argininosuccinate synthase: argG (Msp_1459).
Step 5: N-(L-Arginino)succinate <=> L-Arginine. N-(L-Arginino)succinate <=> Fumarate + L-Arginine (R01086, EC 4.3.2.1). Catalysed by argininosuccinate lyase: argH (Msp_0618).
Step 6: L-Arginine <=> CO2 + Ammonia. Reaction R13308. No gene is listed for this step.

## Reaction sequence 14
Step 1: Chorismate <=> Prephenate (R01715, EC 5.4.99.5). Catalysed by chorismate mutase: Msp_0105.
Step 2: Prephenate <=> Phenylpyruvate. Prephenate <=> Phenylpyruvate + H2O + CO2 (R01373, EC 4.2.1.51). Catalysed by prephenate dehydratase: pheA (Msp_1427).
Step 3: Phenylpyruvate <=> L-Phenylalanine. L-Phenylalanine + 2-Oxoglutarate <=> Phenylpyruvate + L-Glutamate (R00694, EC 2.6.1.1, 2.6.1.9). Catalysed by aspartate aminotransferase: Msp_0510; histidinol-phosphate aminotransferase: hisC.

## Further reactions
* L-Glutamate <=> L-Glutamyl-tRNA(Glu). tRNA(Glu) + L-Glutamate + ATP <=> L-Glutamyl-tRNA(Glu) + Diphosphate + AMP (R05578, EC 6.1.1.17). Catalysed by glutamyl-tRNA synthetase: gltX (Msp_0923).
* 2-Phosphoglycolate <=> Glycolate. 2-Phosphoglycolate + H2O <=> Glycolate + Orthophosphate (R01334, EC 3.1.3.18). Catalysed by phosphoglycolate phosphatase: Msp_0700.
* Glycine <=> L-Serine. 5,10-Methylenetetrahydrofolate + Glycine + H2O <=> Tetrahydrofolate + L-Serine (R00945, EC 2.1.2.1). Catalysed by glycine hydroxymethyltransferase: glyA (Msp_1475).
* Glycine <=> Ammonia. Glycine + Tetrahydrofolate + NAD+ <=> 5,10-Methylenetetrahydrofolate + Ammonia + CO2 + NADH + H+ (R01221, EC 1.4.1.27). Catalysed by dihydrolipoyl dehydrogenase: Msp_1077.
* D-Ribulose 5-phosphate <=> L-3,4-Dihydroxybutan-2-one 4-phosphate. D-Ribulose 5-phosphate <=> L-3,4-Dihydroxybutan-2-one 4-phosphate + Formate (R07281, EC 4.1.99.12). Catalysed by 3,4-dihydroxy 2-butanone 4-phosphate synthase: ribB (Msp_0175).
* 5-Amino-6-(1-D-ribitylamino)uracil + L-3,4-Dihydroxybutan-2-one 4-phosphate <=> 6,7-Dimethyl-8-(D-ribityl)lumazine. 5-Amino-6-(1-D-ribitylamino)uracil + L-3,4-Dihydroxybutan-2-one 4-phosphate <=> 6,7-Dimethyl-8-(D-ribityl)lumazine + 2 H2O + Orthophosphate (R04457, EC 2.5.1.78). Catalysed by 6,7-dimethyl-8-ribityllumazine synthase: ribH (Msp_1483).
* 6,7-Dimethyl-8-(D-ribityl)lumazine <=> Riboflavin. 2 6,7-Dimethyl-8-(D-ribityl)lumazine <=> Riboflavin + 5-Amino-6-(1-D-ribitylamino)uracil (R00066, EC 2.5.1.9). Catalysed by riboflavin synthase: ribC (Msp_1239).
* FMN <=> FAD. ATP + FMN <=> Diphosphate + FAD (R00161, EC 2.7.7.2). Catalysed by FAD synthetase: Msp_0390.
* 4-Hydroxy-3-polyprenylbenzoate <=> 2-Polyprenylphenol. 2-Polyprenylphenol + CO2 <=> 4-Hydroxy-3-polyprenylbenzoate (R04985, EC 4.1.1.98). Catalysed by flavin prenyltransferase: Msp_0088.
* D-Mannose 6-phosphate <=> D-Mannose 1-phosphate (R01818, EC 5.4.2.8). Catalysed by phosphomannomutase / phosphoglucomutase: Msp_0263.

The pathway described above: Biosynthesis of secondary metabolites - Methanosphaera stadtmanae
KEGG pathway mst01110
Class: Pathway map
